One subsystem of EMBL GEMs Pseudomonas putida PA14H7, a genome-scale metabolic model of Pseudomonas putida PA14H7: 24 reactions and 5 genes.
The model file names no subsystems; reactions are grouped by the subsystem or pathway that their identifiers have in BiGG, VMH, KEGG or MetaCyc, so a group may be only a fragment of its pathway.

1. 3 Hydroxyacyl ACPCoA Transacylase
   (R)-3-Hydroxydecanoyl-[acyl-carrier protein] + CoA ⇌ Acyl carrier protein + (R)-Hydroxydecanoyl-CoA  (cytosol)
   Genes: WP_038999013.1

2. 3 Hydroxyacyl ACPCoA Transacylase
   (R)-3-Hydroxydodecanoyl-[acyl-carrier protein] + CoA ⇌ Acyl carrier protein + (R)-3-Hydroxydodecanoyl-CoA  (cytosol)
   Genes: WP_038999013.1

3. 3 Hydroxyacyl ACPCoA Transacylase
   (R)-3-Hydroxytetradecanoyl-[acyl-carrier protein] + CoA ⇌ Acyl carrier protein + (R)-3-hydroxytetradecanoyl-coa  (cytosol)
   Genes: WP_038999013.1

4. 3 Hydroxyacyl ACPCoA Transacylase
   (R)-3-Hydroxyhexanoyl-[acyl-carrier protein] + CoA ⇌ Acyl carrier protein + (R)-Hydroxyhexanoyl-CoA  (cytosol)
   Genes: WP_038999013.1

5. 3 Hydroxyacyl ACPCoA Transacylase
   (R)-3-Hydroxyoctanoyl-[acyl-carrier protein] + CoA ⇌ Acyl carrier protein + (R)-Hydroxyoctanoyl-CoA  (cytosol)
   Genes: WP_038999013.1

6. PHAPC80
   (R)-Hydroxyoctanoyl-CoA + Medium-chain length Polyhydroxyalkanoate growing. → CoA + C8:0-Medium-chain length Polyhydroxyalkanoate.  (cytosol)
   Genes: WP_038997547.1 or WP_038997549.1

7. DPHAPC80
   CoA + C8:0-Medium-chain length Polyhydroxyalkanoate. → (R)-Hydroxyoctanoyl-CoA + Medium-chain length Polyhydroxyalkanoate growing.  (cytosol)
   Genes: WP_038997548.1

8. 3R  3 Hydroxyacyl CoANADP oxidoreductase, EC 1.1.1.36
   3-Oxooctanoyl-CoA + H+ + NADPH ⇌ NADP+ + (R)-Hydroxyoctanoyl-CoA  (cytosol)
   Genes: WP_038994156.1

9. PHAPC100
   (R)-Hydroxydecanoyl-CoA + Medium-chain length Polyhydroxyalkanoate growing. → CoA + C10:0-Medium-chain length Polyhydroxyalkanoate.  (cytosol)
   Genes: WP_038997547.1 or WP_038997549.1

10. DPHAPC100
   CoA + C10:0-Medium-chain length Polyhydroxyalkanoate. → (R)-Hydroxydecanoyl-CoA + Medium-chain length Polyhydroxyalkanoate growing.  (cytosol)
   Genes: WP_038997548.1

11. 3R  3 Hydroxyacyl CoANADP oxidoreductase, EC 1.1.1.36
   3-Oxodecanoyl-CoA + H+ + NADPH ⇌ NADP+ + (R)-Hydroxydecanoyl-CoA  (cytosol)
   Genes: WP_038994156.1

12. PHAPC120
   (R)-3-Hydroxydodecanoyl-CoA + Medium-chain length Polyhydroxyalkanoate growing. → CoA + C12:0-Medium-chain length Polyhydroxyalkanoate.  (cytosol)
   Genes: WP_038997547.1 or WP_038997549.1

13. DPHAPC120
   CoA + C12:0-Medium-chain length Polyhydroxyalkanoate. → (R)-3-Hydroxydodecanoyl-CoA + Medium-chain length Polyhydroxyalkanoate growing.  (cytosol)
   Genes: WP_038997548.1

14. R  Hydroxyacyl CoANADP oxidoreductase
   3-Oxododecanoyl-CoA + H+ + NADPH ⇌ NADP+ + (R)-3-Hydroxydodecanoyl-CoA  (cytosol)
   Genes: WP_038994156.1

15. PHAPC121
   (R)-Hydroxydodecanoyl-5-en-CoA + Medium-chain length Polyhydroxyalkanoate growing. → CoA + C12:1-Medium-chain length Polyhydroxyalkanoate.  (cytosol)
   Genes: WP_038997547.1 or WP_038997549.1

16. DPHAPC121
   CoA + C12:1-Medium-chain length Polyhydroxyalkanoate. → (R)-Hydroxydodecanoyl-5-en-CoA + Medium-chain length Polyhydroxyalkanoate growing.  (cytosol)
   Genes: WP_038997548.1

17. PHAPC140
   (R)-3-hydroxytetradecanoyl-coa + Medium-chain length Polyhydroxyalkanoate growing. → CoA + C14:0-Medium-chain length Polyhydroxyalkanoate.  (cytosol)
   Genes: WP_038997547.1 or WP_038997549.1

18. DPHAPC140
   CoA + C14:0-Medium-chain length Polyhydroxyalkanoate. → (R)-3-hydroxytetradecanoyl-coa + Medium-chain length Polyhydroxyalkanoate growing.  (cytosol)
   Genes: WP_038997548.1

19. 3R  3 Hydroxyacyl CoANADP oxidoreductase, EC 1.1.1.36
   3-Oxotetradecanoyl-CoA + H+ + NADPH ⇌ NADP+ + (R)-3-hydroxytetradecanoyl-coa  (cytosol)
   Genes: WP_038994156.1

20. PHAPC141
   (R)-3-hydroxy-cis-myristol-7-eoyl-CoA + Medium-chain length Polyhydroxyalkanoate growing. → CoA + C14:1-Medium-chain length Polyhydroxyalkanoate.  (cytosol)
   Genes: WP_038997547.1 or WP_038997549.1

21. DPHAPC141
   CoA + C14:1-Medium-chain length Polyhydroxyalkanoate. → (R)-3-hydroxy-cis-myristol-7-eoyl-CoA + Medium-chain length Polyhydroxyalkanoate growing.  (cytosol)
   Genes: WP_038997548.1

22. PHAPC60
   (R)-Hydroxyhexanoyl-CoA + Medium-chain length Polyhydroxyalkanoate growing. → CoA + C6:0-Medium-chain length Polyhydroxyalkanoate  (cytosol)
   Genes: WP_038997547.1 or WP_038997549.1

23. DPHAPC60
   CoA + C6:0-Medium-chain length Polyhydroxyalkanoate → (R)-Hydroxyhexanoyl-CoA + Medium-chain length Polyhydroxyalkanoate growing.  (cytosol)
   Genes: WP_038997548.1

24. 3R  3 Hydroxyacyl CoANADP oxidoreductase, EC 1.1.1.36
   3-Oxohexanoyl-CoA + H+ + NADPH ⇌ NADP+ + (R)-Hydroxyhexanoyl-CoA  (cytosol)
   Genes: WP_038994156.1

Genes: WP_038999013.1, WP_038997548.1, WP_038997547.1, WP_038997549.1, WP_038994156.1

Subsystem: PHAs Metabolism